Cardiolipin Biosynthesis CL(18:0/18:1(9Z)/18:2(9Z,12Z)/18:1(11Z)) (SMP0093653, PW094674)

Organism: Rattus norvegicus
Category: Metabolite Pathway / Metabolic

Description:
Cardiolipin (CL) is an important component of the inner mitochondrial membrane where it constitutes about 20% of the total lipid composition. It is essential for the optimal function of numerous enzymes that are involved in mitochondrial energy metabolism (Wikipedia). Cardiolipin biosynthesis occurs mainly in the mitochondria, but there also exists an alternative synthesis route for CDP-diacylglycerol that takes place in the endoplasmic reticulum. This second route may supplement this pathway. All membrane-localized enzymes are coloured dark green in the image. First, dihydroxyacetone phosphate (or glycerone phosphate) from glycolysis is used by the cytosolic enzyme glycerol-3-phosphate dehydrogenase [NAD(+)] to synthesize sn-glycerol 3-phosphate. Second, the mitochondrial outer membrane enzyme glycerol-3-phosphate acyltransferase esterifies an acyl-group to the sn-1 position of sn-glycerol 3-phosphate to form 1-acyl-sn-glycerol 3-phosphate (lysophosphatidic acid or LPA). Third, the enzyme 1-acyl-sn-glycerol-3-phosphate acyltransferase converts LPA into phosphatidic acid (PA or 1,2-diacyl-sn-glycerol 3-phosphate) by esterifying an acyl-group to the sn-2 position of the glycerol backbone. PA is then transferred to the inner mitochondrial membrane to continue cardiolipin synthesis. Fourth, magnesium-dependent phosphatidate cytidylyltransferase catalyzes the conversion of PA into CDP-diacylglycerol. Fifth, CDP-diacylglycerol--glycerol-3-phosphate 3-phosphatidyltransferase synthesizes phosphatidylglycerophosphate (PGP). Sixth, phosphatidylglycerophosphatase and protein-tyrosine phosphatase dephosphorylates PGP to form phosphatidylglycerol (PG). Last, cardiolipin synthase catalyzes the synthesis of cardiolipin by transferring a phosphatidyl group from a second CDP-diacylglycerol to PG. It requires a divalent metal cation cofactor.

Proteins:
Phosphatidate cytidylyltransferase (Cds2, G3V8W2); Phosphatidylglycerophosphatase and protein-tyrosine phosphatase 1 (Ptpmt1, G3V7B6); CDP-diacylglycerol--glycerol-3-phosphate 3-phosphatidyltransferase (Pgs1, D4A5W8); Cardiolipin synthase (CMP-forming) (Crls1, Q5U2V5); Glycerol-3-phosphate dehydrogenase [NAD(+)] (Gpd1l, D3ZAP9); Glycerol-3-phosphate acyltransferase 2, mitochondrial (Gpat2, D3ZI76); 1-acylglycerol-3-phosphate O-acyltransferase 1

Metabolites:
CDP-DG(18:0/18:1(9Z)); CDP-DG(18:2(9Z,12Z)/18:1(11Z)); CL(18:0/18:1(9Z)/18:2(9Z,12Z)/18:1(11Z)); Coenzyme A; Cytidine monophosphate; Cytidine triphosphate; Dihydroxyacetone phosphate; Glycerol 3-phosphate; Hydrogen Ion; LPA(18:0/0:0); NAD; NADH; Oleoyl-CoA; PA(18:0/18:1(9Z)); PG(18:0/18:1(9Z)); PGP(18:0/18:1(9Z)); Phosphate; Pyrophosphate; Stearoyl-CoA; Water

Reactions:
1. NADH + Dihydroxyacetone phosphate + Hydrogen Ion => NAD + Glycerol 3-phosphate; enzyme: Glycerol-3-phosphate dehydrogenase [NAD(+)], cytoplasmic (Gpd1l)
2. Stearoyl-CoA + Glycerol 3-phosphate => Coenzyme A + LPA(18:0/0:0); enzyme: Glycerol-3-phosphate acyltransferase 2, mitochondrial (Gpat2)
3. LPA(18:0/0:0) + Oleoyl-CoA => Coenzyme A + PA(18:0/18:1(9Z)); enzyme: 1-acylglycerol-3-phosphate O-acyltransferase 1
4. Transport: PA(18:0/18:1(9Z)) [Mitochondrial Outer Membrane] => PA(18:0/18:1(9Z)) [Mitochondrial Inner Membrane]
5. Cytidine triphosphate + PA(18:0/18:1(9Z)) => CDP-DG(18:0/18:1(9Z)) + Pyrophosphate; enzyme: Phosphatidate cytidylyltransferase (Cds2); EC 2.7.7.41
6. CDP-DG(18:0/18:1(9Z)) + Glycerol 3-phosphate => Cytidine monophosphate + PGP(18:0/18:1(9Z)); enzyme: CDP-diacylglycerol--glycerol-3-phosphate 3-phosphatidyltransferase (Pgs1); EC 2.7.8.5
7. Water + PGP(18:0/18:1(9Z)) => PG(18:0/18:1(9Z)) + Phosphate; enzyme: Phosphatidylglycerophosphatase and protein-tyrosine phosphatase 1 (Ptpmt1)
8. PG(18:0/18:1(9Z)) + CDP-DG(18:2(9Z,12Z)/18:1(11Z)) => Cytidine monophosphate + CL(18:0/18:1(9Z)/18:2(9Z,12Z)/18:1(11Z)); enzyme: Cardiolipin synthase (CMP-forming) (Crls1)

Linked pathways:
Glycolysis via Dihydroxyacetone phosphate

References:
PMID 15057822, PMID 22673903, PMID 15489334, PMID 15632090